Pyrimidine synthesis in Enterococcus faecalis RM3817
Subsystem of AGORA2 Enterococcus faecalis RM3817, a genome-scale metabolic model of Enterococcus faecalis RM3817, version 2.01. It holds 22 reactions and 16 genes.

- 2 ATP + L-glutamine + H2O + Bicarbonate => 2 ADP + Carbamoyl phosphate + L-glutamate + 2 H+ + phosphate in the cytosol. Carbamoyl-Phosphate Synthase (Glutamine-Hydrolysing) (EC 6.3.5.5), encoded by 1158674.3.1282_1.peg or 1158674.3.1283_4.peg.
- L-aspartate + Carbamoyl phosphate => N-Carbamoyl-L-aspartate + H+ + phosphate in the cytosol. aspartate carbamoyltransferase (EC 2.1.3.2), encoded by 1158674.3.1285_5.peg.
- (S)-dihydroorotate + H2O <=> N-Carbamoyl-L-aspartate + H+ in the cytosol. Dihydroorotase (EC 3.5.2.3), encoded by 1158674.3.1284_6.peg.
- ATP + L-glutamine + H2O + UTP => ADP + CTP + L-glutamate + 2 H+ + phosphate in the cytosol. CTP Synthase (Glutamine) (EC 6.3.4.2), encoded by 1158674.3.797_19.peg.
- (S)-dihydroorotate + Fumarate => Orotate + Succinate in the cytosol. Fumarate dependent DHORD (EC 1.3.98.1), encoded by 1158674.3.16_9.peg or 1158674.3.1828_8.peg.
- Orotate + 5-Phospho-alpha-D-ribose 1-diphosphate => Orotidine 5-phosphate + Diphosphate in the cytosol. Orotidine-5-phosphate pyrophosphate phosphoribosyltransferase (EC 2.4.2.10), encoded by 1158674.3.1278_13.peg.
- H+ + Orotidine 5-phosphate => CO2 + UMP in the cytosol. Orotidine-5-Phosphate Decarboxylase (EC 4.1.1.23), encoded by 1158674.3.1279_14.peg.
- ATP + Uridine => ADP + H+ + UMP in the cytosol. Uridine Kinase (ATP:Uridine) (EC 2.7.1.213, 2.7.1.48), encoded by UO7_RS06000.
- Cytidine + dCTP => CMP + dCDP + H+ in the cytosol. cytidine kinase (dCTP:Cytidine) (EC 2.7.1.48), encoded by UO7_RS06000.
- Cytidine + dUTP => CMP + dUDP + H+ in the cytosol. cytidine kinase (dUTP:Cytidine) (EC 2.7.1.48), encoded by UO7_RS06000.
- Cytidine + dATP => CMP + dADP + H+ in the cytosol. cytidine kinase (dATP:Cytidine) (EC 2.7.1.48), encoded by UO7_RS06000.
- Cytidine + dGTP => CMP + dGDP + H+ in the cytosol. cytidine kinase (dGTP:Cytidine) (EC 2.7.1.48), encoded by UO7_RS06000.
- Cytidine + dTTP => CMP + dTDP + H+ in the cytosol. cytidine kinase (dTTP:Cytidine) (EC 2.7.1.48), encoded by UO7_RS06000.
- GTP + Uridine => GDP + H+ + UMP in the cytosol. uridine kinase (GTP:Uridine) (EC 2.7.1.48), encoded by UO7_RS06000.
- ITP(3-) + Uridine => H+ + IDP(3-) + UMP in the cytosol. uridine kinase (ITP:Uridine) (EC 2.7.1.48), encoded by UO7_RS06000.
- Uridine + UTP => H+ + UDP + UMP in the cytosol. uridine kinase (UTP:Uridine) (EC 2.7.1.48), encoded by UO7_RS06000.
- dCTP + Uridine => dCDP + H+ + UMP in the cytosol. uridine kinase (dCTP:Uridine) (EC 2.7.1.48), encoded by UO7_RS06000.
- dUTP + Uridine => dUDP + H+ + UMP in the cytosol. uridine kinase (dUTP:Uridine) (EC 2.7.1.48), encoded by UO7_RS06000.
- dATP + Uridine => dADP + H+ + UMP in the cytosol. uridine kinase (dATP:Uridine) (EC 2.7.1.48), encoded by UO7_RS06000.
- dGTP + Uridine => dGDP + H+ + UMP in the cytosol. uridine kinase (dGTP:Uridine) (EC 2.7.1.48), encoded by UO7_RS06000.
- dTTP + Uridine => dTDP + H+ + UMP in the cytosol. uridine kinase (dTTP:Uridine) (EC 2.7.1.48), encoded by UO7_RS06000.
- alpha-D-Ribose 5-phosphate + uracil <=> H2O + Pseudouridine 5-phosphate in the cytosol. yUMP synthetase (EC 4.2.1.70), encoded by ((UO7_RS15335 or UO7_RS17745) and UO7_RS08340) or unknown genes and UO7_RS09265 and UO7_RS10125 and unknown gene and UO7_RS05240).